Arachidonic acid metabolism in Homo sapiens
Subsystem of Generic genome-scale metabolic model of Homo sapiens (vttresearch/Comp2GPR), a genome-scale metabolic model of Homo sapiens. It holds 74 reactions and 74 genes.
The model file names no subsystems; reactions are grouped by the subsystem or pathway that their identifiers have in BiGG, VMH, KEGG or MetaCyc, so a group may be only a fragment of its pathway.

reaction | equation | compartment | EC | gene rule | PMID
unspecific monooxygenase (arachidonate) | arachidonate + FADH2 + O2 -> 5,6-EET + FAD + H2O | endoplasmic reticulum | 1.14.14.1 | (CYP1A1 and CYP2C9 and CYP2C8 and POR) or CYP3A43 or CYP2D6 or CYP3A5 or CYP2C18 or CYP2E1 or CYP2J2 or CYP1B1 or CYP1A2 or CYP4B1 or CYP2U1 or CYP3A4 or CYP3A7 or CYP2C19 or CYP2S1 or CYP4F11 or CYP4Z1 or CYP4F12 or CYP4F8 or CYP2B6 or CYP2F1 or CYP2A13 or CYP2A7 or CYP2A6 | 8651708
unspecific monooxygenase (arachidonate) | arachidonate + FADH2 + O2 -> 8,9-EET + FAD + H2O | endoplasmic reticulum | 1.14.14.1 | (CYP1A1 and CYP2C9 and CYP2C8 and POR) or CYP3A43 or CYP2D6 or CYP3A5 or CYP2C18 or CYP2E1 or CYP2J2 or CYP1B1 or CYP1A2 or CYP4B1 or CYP2U1 or CYP3A4 or CYP3A7 or CYP2C19 or CYP2S1 or CYP4F11 or CYP4Z1 or CYP4F12 or CYP4F8 or CYP2B6 or CYP2F1 or CYP2A13 or CYP2A7 or CYP2A6 | 8651708
unspecific monooxygenase (arachidonate) | arachidonate + FADH2 + O2 -> 14,15-EET + FAD + H2O | endoplasmic reticulum | 1.14.14.1 | (CYP1A1 and CYP2C9 and CYP2C8 and POR) or CYP3A43 or CYP2D6 or CYP3A5 or CYP2C18 or CYP2E1 or CYP2J2 or CYP1B1 or CYP1A2 or CYP4B1 or CYP2U1 or CYP3A4 or CYP3A7 or CYP2C19 or CYP2S1 or CYP4F11 or CYP4Z1 or CYP4F12 or CYP4X1 or CYP4F8 or CYP2B6 or CYP2F1 or CYP2A13 or CYP2A7 or CYP2A6 | 8651708
Glutathione: 5-HPETE oxidoreductase | 5(S)-HPETE + 2 GSH -> 5(S)-HETE + GSSG + H2O | mitochondria | 1.11.1.9 | GPX7 or PRDX6 or GPX8 or GPX4 or GPX2 or GPX6 or GPX3 or GPX5 or GPX1 | -
Carbonyl Reductase (NADPH) | 5(S)-HETE + NADP+ <-> 5-oxo-ETE + H+ + NADPH | mitochondria | 1.1.1.184 | DHRS4 | 1326548, 7929234
Arachidonate 12-Lipoxygenase | 2 5-oxo-ETE + O2 -> 2 5-oxo-12-HETE | mitochondria | 1.13.11.31 | - | 1326548, 7929234
Carbonyl Reductase (NADPH) | leukotriene B4 + NADP+ <-> 5-oxo-12-HETE + H+ + NADPH | mitochondria | 1.1.1.184 | DHRS4 | 1326548, 7929234
(15S)-15-Hydroxy-5,8,11-cis-13-trans-icosatetraenoate:NADP+ 15-oxidoreductase | 15(S)-HETE + NADP+ -> 15-oxoETE + H+ + NADPH | cytosol | 1.1.1.232 | - | -
(15S)-15-Hydroxy-5,8,11-cis-13-trans-icosatetraenoate:NAD+ 15-oxidoreductase | 15(S)-HETE + NAD+ -> 15-oxoETE + H+ + NADH | cytosol | 1.1.1.232 | - | -
unspecific monooxygenase (11,12,15-THETA) | 11,12,15-THETA <-> 15H-11,12-EETA + H2O | cytosol | 1.14.14.1 | (CYP1A1 and CYP2C9 and CYP2C8 and POR) or CYP3A43 or CYP2D6 or CYP3A5 or CYP2C18 or CYP2E1 or CYP2J2 or CYP1B1 or CYP1A2 or CYP4B1 or CYP2U1 or CYP3A4 or CYP3A7 or CYP2C19 or CYP2S1 or CYP4F11 or CYP4Z1 or CYP4F12 or CYP4F8 or CYP2B6 or CYP2F1 or CYP2A13 or CYP2A7 or CYP2A6 | -
unspecific monooxygenase (15(S)-HPETE) | 15(S)-HPETE <-> 15H-11,12-EETA | cytosol | 1.14.14.1 | (CYP1A1 and CYP2C9 and CYP2C8 and POR) or CYP3A43 or CYP2D6 or CYP3A5 or CYP2C18 or CYP2E1 or CYP2J2 or CYP1B1 or CYP1A2 or CYP4B1 or CYP2U1 or CYP3A4 or CYP3A7 or CYP2C19 or CYP2S1 or CYP4F11 or CYP4Z1 or CYP4F12 or CYP4F8 or CYP2B6 or CYP2F1 or CYP2A13 or CYP2A7 or CYP2A6 | -
unspecific monooxygenase (11,14,15-THETA) | 11,14,15-THETA <-> 11h-14,15-EETA + H2O | cytosol | 1.14.14.1 | (CYP1A1 and CYP2C9 and CYP2C8 and POR) or CYP3A43 or CYP2D6 or CYP3A5 or CYP2C18 or CYP2E1 or CYP2J2 or CYP1B1 or CYP1A2 or CYP4B1 or CYP2U1 or CYP3A4 or CYP3A7 or CYP2C19 or CYP2S1 or CYP4F11 or CYP4Z1 or CYP4F12 or CYP4F8 or CYP2B6 or CYP2F1 or CYP2A13 or CYP2A7 or CYP2A6 | -
unspecific monooxygenase (11h-14,15-EETA) | 11h-14,15-EETA <-> 15(S)-HPETE | cytosol | 1.14.14.1 | (CYP1A1 and CYP2C9 and CYP2C8 and POR) or CYP3A43 or CYP2D6 or CYP3A5 or CYP2C18 or CYP2E1 or CYP2J2 or CYP1B1 or CYP1A2 or CYP4B1 or CYP2U1 or CYP3A4 or CYP3A7 or CYP2C19 or CYP2S1 or CYP4F11 or CYP4Z1 or CYP4F12 or CYP4F8 or CYP2B6 or CYP2F1 or CYP2A13 or CYP2A7 or CYP2A6 | -
Glutathione: 15-HPETE oxidoreductase | 15(S)-HETE + GSSG + H2O <-> 15(S)-HPETE + 2 GSH | cytosol | 1.11.1.9 | GPX7 or PRDX6 or GPX8 or GPX4 or GPX2 or GPX6 or GPX3 or GPX5 or GPX1 | -
arachidonate 12-lipoxygenase, 12S type (14,15-DiHETE) | 14,15-DiHETE <-> 15(S)-HPETE | cytosol | 1.13.11.31 | ALOX12 | 10224163
Glutathione: 5-HPETE oxidoreductase | 5(S)-HPETE + 2 GSH -> 5(S)-HETE + GSSG + H2O | cytosol | 1.11.1.9 | GPX7 or PRDX6 or GPX8 or GPX4 or GPX2 or GPX6 or GPX3 or GPX5 or GPX1 | -
leukotriene-B4 20-monooxygenase (5(S)-HETE) | 5(S)-HETE + H+ + NADPH + O2 -> 20-hydroxy-5S-HETE + H2O + NADP+ | cytosol | 1.14.14.94 | CYP4F11 or CYP4F22 or CYP4F2 or CYP4F8 or CYP4F3 | 7929234, 1326548
arachidonate 12-lipoxygenase, 12S type (12(S)-HPETE) | 12(S)-HPETE + 2 GSH -> 12(S)-HETE + GSSG + H2O | cytosol | 1.13.11.31 | ALOX12 | -
arachidonate 5-lipoxygenase (12(S)-HETE) | 12(S)-HETE + 2 H+ + O2 -> H2O + leukotriene B4 | cytosol | 1.13.11.34 | ALOX5 | 9837935, 2377602, 10224163
cytochrome P450 (leukotriene B4) | H+ + leukotriene B4 + NADPH + O2 -> 20-OH-LTB4 + H2O + NADP+ | cytosol | 1.14.14.94 | CYP4F11 or CYP4F22 or CYP4F2 or CYP4F8 or CYP4F3 | -
Carbonyl Reductase (NADPH) | leukotriene B4 + NADP+ <-> 5-oxo-12-HETE + H+ + NADPH | cytosol | 1.1.1.184 | CBR1 or CBR3 | 1326548, 7929234
5-oxo-12-HETE to 5-oxo-6-trans-LTB4 conversion | 5-oxo-12-HETE <-> 5-oxo-6-trans-LTB4 | cytosol | - | - | 1326548, 7929234
Leukotriene-B4 20-Monooxygenase | H+ + leukotriene B4 + NADPH + O2 -> 5,12,20-TriHETE + H2O + NADP+ | cytosol | 1.14.14.94 | - | 10224163, 2377602, 9837935
arachidonate 12-lipoxygenase, 12S type (14,15-DiHETE) | 14,15-DiHETE <-> 15(S)-HPETE | nucleus | 1.13.11.31 | ALOX12 | 10224163
microsomal epoxide hydrolase (5,6-epoxytetraene) | 5,6-epoxytetraene + H2O <-> lipoxin B4 | cytosol | 3.3.2.9, 3.3.2.10 | EPHX2 or EPHX1 | 11323741, 9870464
microsomal epoxide hydrolase (5,6-epoxytetraene) | 5,6-epoxytetraene + H2O <-> lipoxin B4 | nucleus | 3.3.2.9, 3.3.2.10 | EPHX2 or EPHX1 | 11323741, 9870464
microsomal epoxide hydrolase (5,6-epoxytetraene) | 5,6-epoxytetraene + H2O <-> lipoxin B4 | endoplasmic reticulum | 3.3.2.9, 3.3.2.10 | EPHX2 or EPHX1 | 11323741, 9870464
microsomal epoxide hydrolase (5,6-epoxytetraene) | 5,6-epoxytetraene + H2O <-> lipoxin B4 | peroxisome | 3.3.2.9, 3.3.2.10 | EPHX2 or EPHX1 | 11323741, 9870464
microsomal epoxide hydrolase (5,6-epoxytetraene) | 5,6-epoxytetraene + H2O <-> lipoxin A4 | cytosol | 3.3.2.9, 3.3.2.10 | EPHX2 or EPHX1 | 9870464, 11323741
microsomal epoxide hydrolase (5,6-epoxytetraene) | 5,6-epoxytetraene + H2O <-> lipoxin A4 | nucleus | 3.3.2.9, 3.3.2.10 | EPHX2 or EPHX1 | 9870464, 11323741
microsomal epoxide hydrolase (5,6-epoxytetraene) | 5,6-epoxytetraene + H2O <-> lipoxin A4 | endoplasmic reticulum | 3.3.2.9, 3.3.2.10 | EPHX2 or EPHX1 | 9870464, 11323741
microsomal epoxide hydrolase (5,6-epoxytetraene) | 5,6-epoxytetraene + H2O <-> lipoxin A4 | peroxisome | 3.3.2.9, 3.3.2.10 | EPHX2 or EPHX1 | 9870464, 11323741
arachidonate 12-lipoxygenase, 12S type (12(S)-HPETE) | 12(S)-HPETE + 2 GSH -> 12(S)-HETE + GSSG + H2O | endoplasmic reticulum | 1.13.11.31 | ALOX12 | -
arachidonate 5-lipoxygenase (12(S)-HETE) | 12(S)-HETE + 2 H+ + O2 -> H2O + leukotriene B4 | endoplasmic reticulum | 1.13.11.34 | ALOX5 | 9837935, 2377602, 10224163
cytochrome P450 (leukotriene B4) | H+ + leukotriene B4 + NADPH + O2 -> 20-OH-LTB4 + H2O + NADP+ | endoplasmic reticulum | 1.14.14.94 | CYP4F11 or CYP4F22 or CYP4F2 or CYP4F8 or CYP4F3 | -
Leukotriene-B4 20-Monooxygenase | H+ + leukotriene B4 + NADPH + O2 -> 5,12,20-TriHETE + H2O + NADP+ | endoplasmic reticulum | 1.14.14.94 | CYP4F22 or CYP4F2 or CYP4F3 | 10224163, 2377602, 9837935
12-HPETE hydroxymutase | 12(S)-HPETE <-> hepoxilin B3 | cytosol | 5.4.4.- | - | -
Hepoxilin B3 hydrolase | H2O + hepoxilin B3 <-> trioxilin B3 | cytosol | - | - | -
12-HPETE hydroxymutase | 12(S)-HPETE <-> hepoxilin A3 | cytosol | 1.11.1.9 | GPX7 or PRDX6 or GPX8 or GPX4 or GPX2 or GPX6 or GPX3 or GPX5 or GPX1 | 9837935, 3942774, 2377602, 10224163
12-HPETE hydroxymutase | 12(S)-HPETE <-> hepoxilin A3 | extracellular | 1.11.1.9 | GPX7 or PRDX6 or GPX8 or GPX4 or GPX2 or GPX6 or GPX3 or GPX5 or GPX1 | 9837935, 3942774, 2377602, 10224163
12-HPETE hydroxymutase | 12(S)-HPETE <-> hepoxilin A3 | peroxisome | 1.11.1.9 | GPX7 or PRDX6 or GPX8 or GPX4 or GPX2 or GPX6 or GPX3 or GPX5 or GPX1 | 9837935, 3942774, 2377602, 10224163
12-HPETE hydroxymutase | 12(S)-HPETE <-> hepoxilin A3 | endoplasmic reticulum | 1.11.1.9 | GPX7 or PRDX6 or GPX8 or GPX4 or GPX2 or GPX6 or GPX3 or GPX5 or GPX1 | 9837935, 3942774, 2377602, 10224163
13,14-dihydro-15-oxo-lipoxin A4 oxidation | 13,14-dihydro-15-oxo-lipoxin A4 + NADP+ <-> 15-oxo-lipoxin A4 + H+ + NADPH | cytosol | 1.1.1.- | (CBR4 and ENSG00000225312) or BDH2 or HSD3B7 or DHRS2 or HTATIP2 or MDH1B or RDH12 or CTBP1 or HSD11B1L or SDR9C7 or SDR16C5 or SDR42E2 or SDR42E1 or WWOX or AKR1C1 or ADH5 or AKR1B10 or HSD17B11 or AKR1C4 or HSD17B8 or AKR1B15 or RDH14 | 10837478
cytochrome P450 (leukotriene B4) | H+ + leukotriene B4 + NADPH + O2 -> 20-OH-LTB4 + H2O + NADP+ | mitochondria | 1.14.14.94 | CYP4F11 or CYP4F22 or CYP4F2 or CYP4F8 or CYP4F3 | -
fatty acid amide hydrolase (2-arachidonoylglycerol) | 2-arachidonoylglycerol + H2O <-> arachidonate + glycerol + H+ | cytosol | 3.5.1.99 | FAAH | 12023533, 11585048
unspecific monooxygenase (arachidonate) | arachidonate + H+ + NADPH + O2 -> 16(R)-HETE + H2O + NADP+ | cytosol | 1.14.14.1 | (CYP1A1 and CYP2C9 and CYP2C8 and POR) or CYP3A43 or CYP2D6 or CYP3A5 or CYP2C18 or CYP2E1 or CYP2J2 or CYP1B1 or CYP1A2 or CYP4B1 or CYP2U1 or CYP3A4 or CYP3A7 or CYP2C19 or CYP2S1 or CYP4F11 or CYP4Z1 or CYP4F12 or CYP4F8 or CYP2B6 or CYP2F1 or CYP2A13 or CYP2A7 or CYP2A6 | -
unspecific monooxygenase (arachidonate) | arachidonate + H+ + NADPH + O2 -> 19(S)-HETE + H2O + NADP+ | cytosol | 1.14.14.1 | (CYP1A1 and CYP2C9 and CYP2C8 and POR) or CYP3A43 or CYP2D6 or CYP3A5 or CYP2C18 or CYP2E1 or CYP2J2 or CYP1B1 or CYP1A2 or CYP4B1 or CYP2U1 or CYP3A4 or CYP3A7 or CYP2C19 or CYP2S1 or CYP4F11 or CYP4Z1 or CYP4F12 or CYP4F8 or CYP2B6 or CYP2F1 or CYP2A13 or CYP2A7 or CYP2A6 | -
unspecific monooxygenase (arachidonate) | arachidonate + H+ + NADPH + O2 -> 5,6-EET + H2O + NADP+ | cytosol | 1.14.14.1 | (CYP1A1 and CYP2C9 and CYP2C8 and POR) or CYP3A43 or CYP2D6 or CYP3A5 or CYP2C18 or CYP2E1 or CYP2J2 or CYP1B1 or CYP1A2 or CYP4B1 or CYP2U1 or CYP3A4 or CYP3A7 or CYP2C19 or CYP2S1 or CYP4F11 or CYP4Z1 or CYP4F12 or CYP4F8 or CYP2B6 or CYP2F1 or CYP2A13 or CYP2A7 or CYP2A6 | -
5,6-EET hydrolase | 5,6-EET + H2O -> 5,6-DHET | cytosol | 3.3.2.9, 3.3.2.10 | EPHX2 or EPHX1 | -
unspecific monooxygenase (arachidonate) | arachidonate + FADH2 + O2 -> 5,6-EET + FAD + H2O | cytosol | 1.14.14.1 | (CYP1A1 and CYP2C9 and CYP2C8 and POR) or CYP3A43 or CYP2D6 or CYP3A5 or CYP2C18 or CYP2E1 or CYP2J2 or CYP1B1 or CYP1A2 or CYP4B1 or CYP2U1 or CYP3A4 or CYP3A7 or CYP2C19 or CYP2S1 or CYP4F11 or CYP4Z1 or CYP4F12 or CYP4F8 or CYP2B6 or CYP2F1 or CYP2A13 or CYP2A7 or CYP2A6 | 8651708
unspecific monooxygenase (arachidonate) | arachidonate + H+ + NADPH + O2 -> 8,9-EET + H2O + NADP+ | cytosol | 1.14.14.1 | (CYP1A1 and CYP2C9 and CYP2C8 and POR) or CYP3A43 or CYP2D6 or CYP3A5 or CYP2C18 or CYP2E1 or CYP2J2 or CYP1B1 or CYP1A2 or CYP4B1 or CYP2U1 or CYP3A4 or CYP3A7 or CYP2C19 or CYP2S1 or CYP4F11 or CYP4Z1 or CYP4F12 or CYP4F8 or CYP2B6 or CYP2F1 or CYP2A13 or CYP2A7 or CYP2A6 | -
8,9-EET hydrolase | 8,9-EET + H2O -> 8,9-DHET | cytosol | 3.3.2.9, 3.3.2.10 | EPHX2 or EPHX1 | -
unspecific monooxygenase (arachidonate) | arachidonate + FADH2 + O2 -> 8,9-EET + FAD + H2O | cytosol | 1.14.14.1 | (CYP1A1 and CYP2C9 and CYP2C8 and POR) or CYP3A43 or CYP2D6 or CYP3A5 or CYP2C18 or CYP2E1 or CYP2J2 or CYP1B1 or CYP1A2 or CYP4B1 or CYP2U1 or CYP3A4 or CYP3A7 or CYP2C19 or CYP2S1 or CYP4F11 or CYP4Z1 or CYP4F12 or CYP4F8 or CYP2B6 or CYP2F1 or CYP2A13 or CYP2A7 or CYP2A6 | 8651708
unspecific monooxygenase (arachidonate) | arachidonate + H+ + NADPH + O2 -> 11,12-EET + H2O + NADP+ | cytosol | 1.14.14.1 | (CYP1A1 and CYP2C9 and CYP2C8 and POR) or CYP3A43 or CYP2D6 or CYP3A5 or CYP2C18 or CYP2E1 or CYP2J2 or CYP1B1 or CYP1A2 or CYP4B1 or CYP2U1 or CYP3A4 or CYP3A7 or CYP2C19 or CYP2S1 or CYP4F11 or CYP4Z1 or CYP4F12 or CYP4F8 or CYP2B6 or CYP2F1 or CYP2A13 or CYP2A7 or CYP2A6 | -
11,12-EET hydrolase | 11,12-EET + H2O -> 11,12-DHET | cytosol | 3.3.2.9, 3.3.2.10 | EPHX2 or EPHX1 | -
unspecific monooxygenase (arachidonate) | arachidonate + H+ + NADPH + O2 -> 14,15-EET + H2O + NADP+ | cytosol | 1.14.14.1 | (CYP1A1 and CYP2C9 and CYP2C8 and POR) or CYP3A43 or CYP2D6 or CYP3A5 or CYP2C18 or CYP2E1 or CYP2J2 or CYP1B1 or CYP1A2 or CYP4B1 or CYP2U1 or CYP3A4 or CYP3A7 or CYP2C19 or CYP2S1 or CYP4F11 or CYP4Z1 or CYP4F12 or CYP4X1 or CYP4F8 or CYP2B6 or CYP2F1 or CYP2A13 or CYP2A7 or CYP2A6 | -
14,15-EET hydrolase | 14,15-EET + H2O -> 14,15-DHET | cytosol | 3.3.2.9, 3.3.2.10 | EPHX2 or EPHX1 | -
unspecific monooxygenase (arachidonate) | arachidonate + FADH2 + O2 -> 14,15-EET + FAD + H2O | cytosol | 1.14.14.1 | (CYP1A1 and CYP2C9 and CYP2C8 and POR) or CYP3A43 or CYP2D6 or CYP3A5 or CYP2C18 or CYP2E1 or CYP2J2 or CYP1B1 or CYP1A2 or CYP4B1 or CYP2U1 or CYP3A4 or CYP3A7 or CYP2C19 or CYP2S1 or CYP4F11 or CYP4Z1 or CYP4F12 or CYP4X1 or CYP4F8 or CYP2B6 or CYP2F1 or CYP2A13 or CYP2A7 or CYP2A6 | 8651708
Arachidonate:oxygen 8-oxidoreductase | arachidonate + O2 -> 8(S)-HPETE | cytosol | 1.13.11.31 | ALOX12 | -
Arachidonate: oxygen 11-oxidoreductase | arachidonate + O2 -> (11R)-HPETE | cytosol | 1.13.11.31 | ALOX12 | -
Arachidonate 5-Lipoxygenase | 15(R)-HETE + O2 -> (5S,6S)-epoxy-(15R)-hydroxy-ETE + H2O | nucleus | 1.13.11.34 | ALOX5 | 11323741, 9870464
Unspecific Monooxygenase | arachidonate + FADH2 + O2 -> 11,12-EET + FAD + H2O | endoplasmic reticulum | 1.14.14.1 | (CYP1A1 and CYP2C9 and CYP2C8 and POR) or CYP3A43 or CYP2D6 or CYP3A5 or CYP2C18 or CYP2E1 or CYP2J2 or CYP1B1 or CYP1A2 or CYP4B1 or CYP3A4 or CYP3A7 or CYP2S1 or CYP4F11 or CYP4Z1 or CYP4F12 or CYP4F8 or CYP2B6 or CYP2F1 or CYP2A13 or CYP2A7 or CYP2A6 | 8651708
Leukotriene-B4 20-Monooxygenase | 5(S)-HETE + H+ + NADPH + O2 -> 20-hydroxy-5S-HETE + H2O + NADP+ | endoplasmic reticulum | 1.14.14.94 | CYP4F22 or CYP4F2 or CYP4F3 | 1326548, 7929234
Arachidonate 5-Lipoxygenase | 2 5(S)-HETE + O2 -> 2 5,15-DiHETE | nucleus | 1.13.11.34 | ALOX5 | 1326548, 7929234
Carbonyl Reductase (NADPH) | 5(S)-HETE + NADP+ <-> 5-oxo-ETE + H+ + NADPH | peroxisome | 1.1.1.184 | DHRS4 | 1326548, 7929234
Arachidonate 12-Lipoxygenase | 2 5-oxo-ETE + O2 -> 2 5-oxo-12-HETE | peroxisome | 1.13.11.31 | - | 1326548, 7929234
Carbonyl Reductase (NADPH) | leukotriene B4 + NADP+ <-> 5-oxo-12-HETE + H+ + NADPH | peroxisome | 1.1.1.184 | DHRS4 | 1326548, 7929234
Arachidonate 5-Lipoxygenase | 2 12(S)-HETE + O2 -> 2 leukotriene B4 | nucleus | 1.13.11.34 | ALOX5 | 10224163, 2377602, 9837935
Glutathione Peroxidase | 12(S)-HPETE <-> hepoxilin A3 | mitochondria | 1.11.1.9 | GPX4 or GPX1 | 10224163, 2377602, 3942774, 9837935
Glutathione Transferase | GSH + hepoxilin A3 <-> hepoxilin A3-c | mitochondria | 2.5.1.18 | MGST1 or GSTZ1 or GSTK1 | 9755286
Glutathione Peroxidase | 12(S)-HPETE <-> hepoxilin A3 | nucleus | 1.11.1.9 | GPX4 | 10224163, 2377602, 3942774, 9837935
Arachidonate 12-Lipoxygenase | 2 5(S)-HETE + O2 -> 2 leukotriene B4 | nucleus | 1.13.11.31 | - | 1326548, 7929234
Arachidonate 12-Lipoxygenase | 2 5(S)-HETE + O2 -> 2 leukotriene B4 | peroxisome | 1.13.11.31 | - | 1326548, 7929234
Arachidonate 12-Lipoxygenase | 2 5-oxo-ETE + O2 -> 2 5-oxo-12-HETE | cytosol | 1.13.11.31 | ALOX12 | 1326548, 7929234

Genes: CYP1A1, CYP2C9, CYP2C8, POR, CYP3A43, CYP2D6, CYP3A5, CYP2C18, CYP2E1, CYP2J2, CYP1B1, CYP1A2, CYP4B1, CYP2U1, CYP3A4, CYP3A7, CYP2C19, CYP2S1, CYP4F11, CYP4Z1, CYP4F12, CYP4F8, CYP2B6, CYP2F1, CYP2A13, CYP2A7, CYP2A6, EPHX2, EPHX1, CYP4X1, GPX7, PRDX6, GPX8, GPX4, GPX2, GPX6, GPX3, GPX5, GPX1, CYP4F22, CYP4F2, CYP4F3, ALOX12, ALOX5, CBR4, ENSG00000225312, BDH2, HSD3B7, DHRS2, HTATIP2, MDH1B, RDH12, CTBP1, HSD11B1L, SDR9C7, SDR16C5, SDR42E2, SDR42E1, WWOX, AKR1C1, ADH5, AKR1B10, HSD17B11, AKR1C4, HSD17B8, AKR1B15, RDH14, FAAH, CBR1, CBR3, DHRS4, MGST1, GSTZ1, GSTK1